Path2Models BMID000000141004: Phenylalanine metabolism
Organism: Corynebacterium pseudotuberculosis P54B96
6 reactions and 5 genes.
The model assigns no subsystems; reactions are grouped by the KEGG pathway of their KEGG reaction, so a group may be only a fragment of its pathway. Arrows are two-way because the pipeline did not curate directions.

1. L-Phenylalanine:2-oxoglutarate aminotransferase, EC 2.6.1.1, 2.6.1.24, 2.6.1.42, 2.6.1.5, 2.6.1.57, 2.6.1.58, 2.6.1.60, 2.6.1.7, 2.6.1.9
   2-oxoglutarate + L-phenylalanine <-> keto-phenylpyruvate + L-glutamate  (intracellular)
   Genes: CpP54B96_0126 or CpP54B96_1381 or CpP54B96_1519
   KEGG R00694

2. L-phenylalanine:NAD+ oxidoreductase (deaminating), EC 1.4.1.20, 1.4.1.9
   H2O + NAD(+) + L-phenylalanine <-> H(+) + NADH(2-) + NH4(+) + keto-phenylpyruvate  (intracellular)
   Genes: CpP54B96_0126 or CpP54B96_1381 or CpP54B96_1519
   KEGG R00688

3. L-Phenylalanine:oxygen oxidoreductase (deaminating), EC 1.4.3.2
   H2O + dioxygen + L-phenylalanine <-> NH4(+) + keto-phenylpyruvate + hydrogen peroxide  (intracellular)
   Genes: CpP54B96_0126 or CpP54B96_1381 or CpP54B96_1519
   KEGG R00689

4. L-phenylalanine:pyruvate aminotransferase, EC 2.6.1.58
   pyruvate + L-phenylalanine <-> keto-phenylpyruvate + L-alanine zwitterion  (intracellular)
   Genes: CpP54B96_0126 or CpP54B96_1381 or CpP54B96_1519
   KEGG R00692

5. N-Benzoylglycine amidohydrolase, EC 3.5.1.32
   benzoate + glycine <-> N-benzoylglycine + H2O  (intracellular)
   Genes: CpP54B96_1366
   KEGG R01424

6. (3S)-3-hydroxyacyl-CoA hydro-lyase, EC 4.2.1.17
   H2O + 2,3-didehydroadipoyl-CoA <-> 3-hydroxyadipyl-CoA  (intracellular)
   Genes: CpP54B96_0622
   KEGG R06942

Genes: CpP54B96_0126, CpP54B96_1381, CpP54B96_1519, CpP54B96_1366, CpP54B96_0622